AGORA2 Bacillus cereus IS845 00: Glyoxylate and dicarboxylate metabolism
Organism: Bacillus cereus IS845 00
16 reactions and 24 genes.

1. 2-Hydroxy-3-oxoadipate glyoxylate-lyase (carboxylating) (2H3OGL)
   2-Hydroxy-3-oxoadipate + Carbon dioxide <=> 2-Oxoglutarate + glyoxylate + proton  (cytosol)
   Genes: WP_001059236.1 or IGS_RS04625

2. glu-L[c]:ferredoxin oxidoreductase (transaminating) (GLFRDO), EC 1.4.7.1
   Oxidized ferredoxin + 2 L-glutamate <=> 2-Oxoglutarate + Reduced ferredoxin + L-glutamine  (cytosol)
   Genes: 1053214.3.2806_5.peg

3. Glyoxylate Oxidase (GLXO1)
   glyoxylate + Water + Nicotinamide adenine dinucleotide => 2 proton + Nicotinamide adenine dinucleotide - reduced + oxalate(2-)  (cytosol)
   Genes: WP_000716451.1 or WP_000116810.1 or IGS_RS23500

4. Glyoxylate:NADP+ oxidoreductase (CoA-oxalylating) (GLXOR)
   Coenzyme A + glyoxylate + Nicotinamide adenine dinucleotide phosphate <=> Nicotinamide adenine dinucleotide phosphate - reduced + oxalyl-CoA  (cytosol)
   Genes: WP_001081130.1 or WP_000840658.1

5. Glyoxylate synthase, reversible (GLXS), EC 2.3.3.9
   Coenzyme A + proton + L-malate <=> Acetyl-CoA + glyoxylate + Water  (cytosol)
   Genes: 1053214.3.4469_44.peg

6. Glycolate dehydrogenase (NAD) (GLYCLTDx), EC 1.1.1.26
   glyoxylate + proton + Nicotinamide adenine dinucleotide - reduced => glycolate + Nicotinamide adenine dinucleotide  (cytosol)
   Genes: ((IGS_RS24165 or IGS_RS04890) and (IGS_RS04890 or IGS_RS24165)) or (IGS_RS04890 or IGS_RS24165)

7. Glycolate oxidase (GLYCTO1), EC 1.1.3.15
   glycolate + O2 => glyoxylate + Hydrogen peroxide  (cytosol)
   Genes: (WP_000241461.1 or WP_000209636.1) or (IGS_RS23555 and IGS_RS09685)

8. Glycolate Dehydrogenase (NADP) (GLYCLTDy), EC 1.1.1.79
   glyoxylate + proton + Nicotinamide adenine dinucleotide phosphate - reduced => glycolate + Nicotinamide adenine dinucleotide phosphate  (cytosol)
   Genes: (IGS_RS04890 or IGS_RS24165) and (IGS_RS24165 or IGS_RS04890)

9. Glycolate oxidase (GLYCTO2), EC 1.1.3.15
   glycolate + Ubiquinone-8 => glyoxylate + Ubiquinol-8  (cytosol)
   Genes: unknown genes and IGS_RS09685

10. Glycolate oxidase (GLYCTO3), EC 1.1.3.15
   glycolate + Menaquinone 8 => glyoxylate + Menaquinol 8  (cytosol)
   Genes: IGS_RS09685 and unknown genes

11. Glycolate oxidase (GLYCTO4), EC 1.1.3.15
   2-Demethylmenaquinone 8 + glycolate => 2-Demethylmenaquinol 8 + glyoxylate  (cytosol)
   Genes: IGS_RS09685 and unknown genes

12. (R)-3-Hydroxybutanoyl-CoA:NADP+ oxidoreductase (3HBCOAOX)
   (R)-3-hydroxybutanoyl-CoA(4-) + Nicotinamide adenine dinucleotide phosphate <=> Acetoacetyl-CoA + proton + Nicotinamide adenine dinucleotide phosphate - reduced  (cytosol)
   Genes: (WP_000250412.1 or IGS_RS23655) or (IGS_RS23655 or WP_000250412.1)

13. Formate Dehydrogenase (FDH), EC 1.2.1.2
   Formate + Nicotinamide adenine dinucleotide => Carbon dioxide + Nicotinamide adenine dinucleotide - reduced  (cytosol)
   Genes: (IGS_RS10875 or IGS_RS14975) or (IGS_RS10870 or IGS_RS14990)

14. Phosphoglycolate Phosphatase (PGLYCP), EC 3.1.3.18
   2-phosphonatoglycolate(3-) + Water => glycolate + hydrogenphosphate  (cytosol)
   Genes: WP_000288837.1 or IGS_RS21145

15. tartronate semialdehyde reductase irreversible (TRSAR)
   2-Hydroxy-3-oxopropanoate + proton + Nicotinamide adenine dinucleotide - reduced => D-glycerate + Nicotinamide adenine dinucleotide  (cytosol)
   Genes: IGS_RS00560 or IGS_RS00560

16. tartronate semialdehyde reductase, NADP (TRSARry), EC 1.1.1.60
   2-Hydroxy-3-oxopropanoate + proton + Nicotinamide adenine dinucleotide phosphate - reduced <=> D-glycerate + Nicotinamide adenine dinucleotide phosphate  (cytosol)
   Genes: IGS_RS00560 or IGS_RS00560